A KEGG organism pathway
Organism: Yersinia hibernica LC20 (Prokaryotes > Bacteria > Enterobacteria > Yersinia)
The steps and any description are KEGG's general ones. This genome's genes are matched to them by orthology.

[Reaction sequence 1]
1. D-Fructose 6-phosphate => D-Glucosamine 6-phosphate. L-Glutamine + D-Fructose 6-phosphate <=> L-Glutamate + D-Glucosamine 6-phosphate (R00768, EC 2.6.1.16). Catalysed by glutamine---fructose-6-phosphate transaminase (isomerizing): glmS (LC20_05292).
2. D-Glucosamine 6-phosphate <=> alpha-D-Glucosamine 1-phosphate. alpha-D-Glucosamine 1-phosphate <=> D-Glucosamine 6-phosphate (R02060, EC 5.4.2.10). Catalysed by phosphoglucosamine mutase: LC20_04743.
3. alpha-D-Glucosamine 1-phosphate => N-Acetyl-alpha-D-glucosamine 1-phosphate. Acetyl-CoA + alpha-D-Glucosamine 1-phosphate <=> CoA + N-Acetyl-alpha-D-glucosamine 1-phosphate (R05332, EC 2.3.1.157). Catalysed by bifunctional UDP-N-acetylglucosamine pyrophosphorylase / glucosamine-1-phosphate N-acetyltransferase: glmU (LC20_05291).
4. N-Acetyl-alpha-D-glucosamine 1-phosphate => UDP-N-acetyl-alpha-D-glucosamine. UTP + N-Acetyl-alpha-D-glucosamine 1-phosphate <=> Diphosphate + UDP-N-acetyl-alpha-D-glucosamine (R00416, EC 2.7.7.23). Catalysed by bifunctional UDP-N-acetylglucosamine pyrophosphorylase / glucosamine-1-phosphate N-acetyltransferase: glmU.
5. UDP-N-acetyl-alpha-D-glucosamine => UDP-N-acetyl-3-(1-carboxyvinyl)-D-glucosamine. Phosphoenolpyruvate + UDP-N-acetyl-alpha-D-glucosamine <=> UDP-N-acetyl-3-(1-carboxyvinyl)-D-glucosamine + Orthophosphate (R00660, EC 2.5.1.7). Catalysed by UDP-N-acetylglucosamine 1-carboxyvinyltransferase: murA (LC20_00659).
6. UDP-N-acetyl-3-(1-carboxyvinyl)-D-glucosamine => UDP-N-acetylmuramate. UDP-N-acetylmuramate + NAD+ <=> UDP-N-acetyl-3-(1-carboxyvinyl)-D-glucosamine + NADH + H+ (R03191, EC 1.3.1.98). Catalysed by UDP-N-acetylmuramate dehydrogenase: murB (LC20_04957). Alternatively: UDP-N-acetylmuramate + NADP+ <=> UDP-N-acetyl-3-(1-carboxyvinyl)-D-glucosamine + NADPH + H+ (R03192, EC 1.3.1.98). Catalysed by UDP-N-acetylmuramate dehydrogenase: murB.

[Reaction sequence 2]
1. D-Fructose 6-phosphate <=> D-Mannose 6-phosphate. D-Mannose 6-phosphate <=> D-Fructose 6-phosphate (R00772, EC 5.3.1.8). Catalysed by mannose-6-phosphate isomerase: LC20_02691.
2. D-Mannose 6-phosphate <=> D-Mannose 1-phosphate (R01818, EC 5.4.2.8). Catalysed by phosphomannomutase: LC20_01972.
3. D-Mannose 1-phosphate <=> GDP-mannose. GTP + D-Mannose 1-phosphate <=> Diphosphate + GDP-mannose (R00885, EC 2.7.7.13). Catalysed by mannose-1-phosphate guanylyltransferase: LC20_01971.

[Reaction sequence 3]
1. alpha-D-Galactose => alpha-D-Galactose 1-phosphate. ATP + alpha-D-Galactose <=> ADP + alpha-D-Galactose 1-phosphate (R01092, EC 2.7.1.6). Catalysed by galactokinase: LC20_01706.
2. alpha-D-Galactose 1-phosphate <=> UDP-alpha-D-galactose. UDP-glucose + alpha-D-Galactose 1-phosphate <=> D-Glucose 1-phosphate + UDP-alpha-D-galactose (R00955, EC 2.7.7.12). Catalysed by UDPglucose--hexose-1-phosphate uridylyltransferase: LC20_01707.

[Reaction sequence 4 (genes listed for only part of it)]
1. alpha-D-Glucose => alpha-D-Glucose 6-phosphate. Reaction R01786 or R02189. No gene is listed for this step.
2. alpha-D-Glucose 6-phosphate <=> D-Glucose 1-phosphate. D-Glucose 1-phosphate <=> alpha-D-Glucose 6-phosphate (R00959, EC 5.4.2.2). Catalysed by phosphoglucomutase: LC20_01651.
3. D-Glucose 1-phosphate <=> UDP-glucose. UTP + D-Glucose 1-phosphate <=> Diphosphate + UDP-glucose (R00289, EC 2.7.7.9). Catalysed by UTP--glucose-1-phosphate uridylyltransferase: galU (LC20_01985), galU (LC20_01986).

[Further reactions]
- 1,6-Anhydro-N-acetyl-beta-muramate => N-Acetylmuramic acid 6-phosphate. ATP + 1,6-Anhydro-N-acetyl-beta-muramate + H2O <=> ADP + N-Acetylmuramic acid 6-phosphate (R12755, EC 2.7.1.170). Catalysed by anhydro-N-acetylmuramic acid kinase: LC20_02894.
- UDP-glucose => UDP-glucuronate. UDP-glucose + H2O + 2 NAD+ <=> UDP-glucuronate + 2 NADH + 2 H+ (R00286, EC 1.1.1.22). Catalysed by UDPglucose 6-dehydrogenase: LC20_02538.
- N-Acetyl-D-glucosamine => N-Acetyl-D-glucosamine 6-phosphate. ATP + N-Acetyl-D-glucosamine <=> ADP + N-Acetyl-D-glucosamine 6-phosphate (R01201, EC 2.7.1.59). Catalysed by N-acetylglucosamine kinase: LC20_03319.
- UDP-glucose <=> UDP-alpha-D-galactose (R00291, EC 5.1.3.2). Catalysed by UDP-glucose 4-epimerase: galE (LC20_01464), galE (LC20_01708).
- D-Glucosamine 6-phosphate => D-Fructose 6-phosphate. D-Glucosamine 6-phosphate + H2O <=> D-Fructose 6-phosphate + Ammonia (R00765, EC 3.5.99.6). Catalysed by glucosamine-6-phosphate deaminase: LC20_01636.
- UDP-N-acetyl-alpha-D-glucosamine <=> UDP-N-acetyl-D-mannosamine (R00420, EC 5.1.3.14). Catalysed by UDP-N-acetylglucosamine 2-epimerase (non-hydrolysing): LC20_05072.
- N-Acetyl-D-mannosamine => N-Acetyl-D-mannosamine 6-phosphate. ATP + N-Acetyl-D-mannosamine <=> ADP + N-Acetyl-D-mannosamine 6-phosphate (R02705, EC 2.7.1.60). Catalysed by N-acylmannosamine kinase: LC20_03966.
- N-Acetyl-D-mannosamine 6-phosphate <=> N-Acetyl-D-glucosamine 6-phosphate. N-Acetyl-D-glucosamine 6-phosphate <=> N-Acetyl-D-mannosamine 6-phosphate (R02087, EC 5.1.3.9). Catalysed by N-acylglucosamine-6-phosphate 2-epimerase: LC20_03967.
- N-Acetyl-D-glucosamine 6-phosphate => D-Glucosamine 6-phosphate. N-Acetyl-D-glucosamine 6-phosphate + H2O <=> D-Glucosamine 6-phosphate + Acetate (R02059, EC 3.5.1.25). Catalysed by N-acetylglucosamine-6-phosphate deacetylase: LC20_01635.
- N-Acetyl-D-glucosamine => N-Acetyl-D-glucosamine 6-phosphate. Protein N(pi)-phospho-L-histidine + N-Acetyl-D-glucosamine <=> Protein histidine + N-Acetyl-D-glucosamine 6-phosphate (R05199, EC 2.7.1.193). Catalysed by sugar PTS system EIIA component: LC20_03949; N-acetylglucosamine PTS system EIICBA or EIICB component: LC20_01637.
- Chitobiose => N-Acetyl-D-glucosamine. Chitobiose + H2O <=> 2 N-Acetyl-D-glucosamine (R00022, EC 3.2.1.52). Catalysed by beta-N-acetylhexosaminidase: LC20_00855, LC20_03328; hexosaminidase: LC20_01642.
- N-Acetylmuramic acid 6-phosphate <=> N-Acetyl-D-glucosamine 6-phosphate. (R)-Lactate + N-Acetyl-D-glucosamine 6-phosphate <=> N-Acetylmuramic acid 6-phosphate + H2O (R08555, EC 4.2.1.126). Catalysed by N-acetylmuramic acid 6-phosphate etherase: murQ (LC20_00857), murQ (LC20_08490).
- N-Acetylmuramate => N-Acetylmuramic acid 6-phosphate. N-Acetylmuramate + Protein N(pi)-phospho-L-histidine <=> N-Acetylmuramic acid 6-phosphate + Protein histidine (R08559, EC 2.7.1.192). Catalysed by sugar PTS system EIIA component: LC20_03949; N-acetylmuramic acid PTS system EIICB component: LC20_00858.
- alpha-D-Glucose 6-phosphate <=> beta-D-Fructose 6-phosphate (R02740, EC 5.3.1.9). Catalysed by glucose-6-phosphate isomerase: LC20_00435.
- alpha-D-Glucose 6-phosphate <=> D-Fructose 6-phosphate (R13199, EC 5.3.1.9). Catalysed by glucose-6-phosphate isomerase: LC20_00435.
- D-Glucose 1-phosphate <=> ADP-glucose. ATP + D-Glucose 1-phosphate <=> Diphosphate + ADP-glucose (R00948, EC 2.7.7.27). Catalysed by glucose-1-phosphate adenylyltransferase: glgC (LC20_00239), glgC (LC20_02111).
- D-Glucose 1-phosphate <=> CDP-glucose. CTP + D-Glucose 1-phosphate <=> Diphosphate + CDP-glucose (R00956, EC 2.7.7.33). Catalysed by glucose-1-phosphate cytidylyltransferase: rfbF (LC20_00106).
- D-Mannose => D-Mannose 6-phosphate. Protein N(pi)-phospho-L-histidine + D-Mannose <=> Protein histidine + D-Mannose 6-phosphate (R02630, EC 2.7.1.191). Catalysed by mannose PTS system EIIAB component: LC20_03156; mannose PTS system EIIC component: LC20_03157; mannose PTS system EIID component: LC20_03158.
- D-Fructose => D-Fructose 6-phosphate. ATP + D-Fructose <=> ADP + D-Fructose 6-phosphate (R00760, EC 2.7.1.4). Catalysed by fructokinase: LC20_00096, LC20_01326.
- D-Glucose => alpha-D-Glucose 6-phosphate. Protein N(pi)-phospho-L-histidine + D-Glucose <=> Protein histidine + alpha-D-Glucose 6-phosphate (R02738, EC 2.7.1.199). Catalysed by sugar PTS system EIIA component: LC20_03949; glucose PTS system EIICB or EIICBA component: LC20_03336; maltose/glucose PTS system EIICB component: LC20_02687.

[Other genes on the map]
- LC20_03968: N-acetylneuraminate lyase [K01639; EC 4.1.3.3]
- LC20_05071: UDP-N-acetyl-D-mannosamine dehydrogenase [K02472; EC 1.1.1.336]
- LC20_02959: bifunctional UDP-4-amino-4-deoxy-L-arabinose formyltransferase/UDP-glucuronic acid oxidase ArnA [K10011; EC 2.1.2.13, 1.1.1.305]
- LC20_07910: UDP-4-amino-4-deoxy-L-arabinose aminotransferase [K07806; EC 2.6.1.87]
- LC20_02960: undecaprenyl-phosphate 4-deoxy-4-formamido-L-arabinose transferase [K10012; EC 2.4.2.53]
- LC20_02958: 4-deoxy-4-formamido-L-arabinose-phosphoundecaprenol deformylase [K13014; EC 3.5.1.-]
- gmd (LC20_01980): GDP-mannose 4,6-dehydratase [K01711; EC 4.2.1.47]
- LC20_01981: GDP-mannose 4,6 dehydratase [K22252; EC 1.1.1.135]
- rfbG (LC20_00109): CDP-glucose 4,6-dehydratase [K01709; EC 4.2.1.45]

[Compounds on the reference map, across all species]
UDP-glucose; D-Glucose; UDP-N-acetyl-alpha-D-glucosamine; UDP-alpha-D-galactose; D-Fructose 6-phosphate; D-Fructose; GDP-mannose; D-Glucose 1-phosphate; CMP-N-acetylneuraminate; N-Acetyl-D-glucosamine; D-Mannose; UDP-glucuronate; D-Xylose; UDP-D-xylose; D-Glucuronate; UDP-N-acetyl-D-galactosamine; D-Arabinose; L-Arabinose; alpha-D-Glucose; N-Acetylneuraminate; D-Mannose 6-phosphate; GDP-L-fucose; D-Glucosamine; D-Galacturonate; D-Glucosamine 6-phosphate; N-Acetyl-D-glucosamine 6-phosphate; GDP-glucose; alpha-D-Galactose 1-phosphate; Chitin; ADP-glucose; CDP-glucose; UDP-D-galacturonate; D-Mannose 1-phosphate; N-Acetyl-D-mannosamine; alpha-D-Glucose 6-phosphate; Pectin; Chitosan; UDP-L-arabinose; GDP-D-mannuronate; alpha-D-Galactose; Ferricytochrome b5; Ferrocytochrome b5; L-Fucose; UDP-N-acetylmuramate; N-Acetyl-D-galactosamine; UDP-N-acetyl-D-mannosamine; CDP-4-dehydro-6-deoxy-D-glucose; GDP-4-dehydro-6-deoxy-D-mannose; UDP-apiose; Chitobiose; CDP-abequose; UDP-L-rhamnose; GDP-L-galactose; 1,4-beta-D-Xylan; Arabinan; N-Acetylmuramate; GDP-6-deoxy-D-talose; L-Fucose 1-phosphate; GDP-6-deoxy-D-mannose; N-Glycoloyl-neuraminate; CDP-3,6-dideoxy-D-glucose; CDP-3,6-dideoxy-D-mannose; CMP-N-glycoloylneuraminate; UDP-alpha-D-galactofuranose; beta-L-Arabinose 1-phosphate; 1-Phospho-alpha-D-galacturonate; UDP-4-dehydro-6-deoxy-D-glucose; N-Acetyl-D-mannosamine 6-phosphate; CDP-4-dehydro-3,6-dideoxy-D-glucose; N-Acetyl-alpha-D-glucosamine 1-phosphate; UDP-N-acetyl-2-amino-2-deoxy-D-glucuronate; UDP-2-acetamido-4-dehydro-2,6-dideoxyglucose; UDP-2-acetamido-4-amino-2,4,6-trideoxy-alpha-D-glucose; UDP-N-acetyl-3-(1-carboxyvinyl)-D-glucosamine; D-Glucuronate 1-phosphate; D-Glucosaminide; alpha-D-Glucosamine 1-phosphate; UDP-N-acetyl-D-mannosaminouronate; N-Acetylneuraminate 9-phosphate; D-Galactosamine 6-phosphate; UDP-6-sulfoquinovose; UDP-N-acetyl-D-galactosaminuronic acid; GDP-L-gulose; UDP-L-Ara4N; UDP-L-Ara4FN; UDP-L-Ara4O; Undecaprenyl phosphate alpha-L-Ara4FN; Undecaprenyl phosphate alpha-L-Ara4N; alpha-D-Arabinopyranose 1-phosphate; N-Acetylmuramic acid 6-phosphate; GDP-D-arabinopyranose; CDP-4-dehydro-3,6-dideoxy-D-glucose epimer; CDP-ascarylose; UDP-4-keto-rhamnose; N-Acetyl-alpha-D-galactosamine 1-phosphate; UDP-L-arabinofuranose; UDP-2,3-diacetamido-2,3-dideoxy-alpha-D-glucuronate; UDP-2,3-diacetamido-2,3-dideoxy-alpha-D-mannuronate; 1,6-Anhydro-N-acetyl-beta-muramate; UDP-2-acetamido-2,6-dideoxy-beta-L-arabino-hexos-4-ulose; UDP-4-amino-4,6-dideoxy-N-acetyl-beta-L-altrosamine; UDP-2,4-bis(acetamido)-2,4,6-trideoxy-beta-L-altropyranose; 2,4-Bis(acetamido)-2,4,6-trideoxy-beta-L-altropyranose; Pseudaminic acid; CMP-pseudaminic acid; UDP-N,N'-diacetylbacillosamine; UDP-2-acetamido-3-amino-2,3-dideoxy-alpha-D-glucuronate; UDP-2-acetamido-2-deoxy-alpha-D-ribo-hex-3-uluronate; N,N'-Diacetyllegionaminate; CMP-N,N'-diacetyllegionaminate; 2,4-Diacetamido-2,4,6-trideoxy-D-mannopyranose; GDP-4-amino-4,6-dideoxy-alpha-D-mannose; GDP-4-acetamido-4,6-dideoxy-alpha-D-mannose; 3-Deoxy-D-glycero-D-galacto-non-2-ulopyranosonate; N-Acetylmuramic acid alpha-1-phosphate; 3-Deoxy-D-glycero-D-galacto-non-2-ulopyranosonate 9-phosphate; CMP-3-deoxy-D-glycero-D-galacto-non-2-ulopyranosonate; alpha-D-Galactosamine 1-phosphate; UDP-N-acetyl-alpha-D-xylosamine

This pathway is Amino sugar and nucleotide sugar metabolism - Yersinia hibernica LC20.
KEGG pathway yel00520
Class: Metabolism > Carbohydrate metabolism

[Modules complete in this genome]
- UDP-Gal biosynthesis, Gal => UDP-Gal (M00554)
- UDP-GlcNAc biosynthesis, prokaryotes, Fru-6P => UDP-GlcNAc (M00909)
- UDP-MurNAc biosynthesis, Fru-6P => UDP-MurNAc (M00995)
- GDP-Man biosynthesis, Fru-6P => GDP-Man (M01000)

[Related pathways]
- Glycolysis / Gluconeogenesis; Pentose and glucuronate interconversions; Fructose and mannose metabolism; Galactose metabolism; Ascorbate and aldarate metabolism; Starch and sucrose metabolism; Polyketide sugar unit biosynthesis; Acarbose and validamycin biosynthesis; Lipopolysaccharide biosynthesis; Peptidoglycan biosynthesis
